One subsystem of athaliana (AuReMe/aureme_docker), a genome-scale metabolic model of an organism or community that the file does not name: 7 reactions and 21 genes.

- Dimethylallyl diphosphate + ATP_c => Isopentenyladenosine-5'-triphosphate + Pyrophosphate_c in the cytosol. ATIPT6 (Arabidopsis thaliana isopentenyltransferase 6); adenylate dimethylallyltransferase  [SP:tr:Q9C6L1_ARATH], encoded by Q9C6L1_AT1G25410 or Q94ID3_AT1G68460 or Q9LJL4_AT3G19160 or Q94ID1_AT3G23630 or Q93WC9_AT3G63110 or Q9SB60_AT4G24650 or Q94ID2_AT5G19040.
- Isopentenyladenosine-5'-triphosphate + Reduced flavoprotein + Oxygen_c => trans-Zeatin riboside triphosphate + Oxidized flavoprotein + H2O_c in the cytosol. CYP735A2 (cytochrome P450, family 735, subfamily A, polypeptide 2); oxygen binding  [SP:tr:Q9ZW95_ARATH], encoded by Q9ZW95_AT1G67110 or B0FU69_AT1G67110 or B0FU68_AT1G67110 or Q9FF18_AT5G38450.
- Dimethylallyl diphosphate + ADP_c => Isopnetenyladenosine-5'-diphosphate + Pyrophosphate_c in the cytosol. ATIPT6 (Arabidopsis thaliana isopentenyltransferase 6); adenylate dimethylallyltransferase  [SP:tr:Q9C6L1_ARATH], encoded by Q9C6L1_AT1G25410 or Q94ID3_AT1G68460 or Q9LJL4_AT3G19160 or Q94ID1_AT3G23630 or Q93WC9_AT3G63110 or Q9SB60_AT4G24650 or Q94ID2_AT5G19040.
- Isopnetenyladenosine-5'-diphosphate + Reduced flavoprotein + Oxygen_c => trans-Zeatin riboside diphosphate + Oxidized flavoprotein + H2O_c in the cytosol. CYP735A2 (cytochrome P450, family 735, subfamily A, polypeptide 2); oxygen binding  [SP:tr:Q9ZW95_ARATH], encoded by Q9ZW95_AT1G67110 or B0FU69_AT1G67110 or B0FU68_AT1G67110 or Q9FF18_AT5G38450.
- N6-(delta2-Isopentenyl)-adenosine 5'-monophosphate + Reduced flavoprotein + Oxygen_c => trans-Zeatin riboside monophosphate + Oxidized flavoprotein + H2O_c in the cytosol. CYP735A2 (cytochrome P450, family 735, subfamily A, polypeptide 2); oxygen binding  [SP:tr:Q9ZW95_ARATH], encoded by Q9ZW95_AT1G67110 or B0FU69_AT1G67110 or B0FU68_AT1G67110 or Q9FF18_AT5G38450.
- Zeatin + UDP-glucose => trans-Zeatin-7-beta-D-glucoside + UDP in the cytosol. UGT76C2 (UDP-glucosyl transferase 76C2); UDP-glycosyltransferase/ transferase, transferring glycosyl groups  [SP:sp:CNGT2_ARATH], encoded by Q9FIA0_AT5G05860 or W8QNB5_AT5G05860 or Q9FI99_AT5G05870 or W8PUG4_AT5G05870.
- Dihydrozeatin + UDP-glucose => Dihydrozeatin-O-glucoside + UDP in the cytosol. ATUGT85A1/UGT85A1 (UDP-GLUCOSYL TRANSFERASE 85A1); UDP-glycosyltransferase/ glucuronosyltransferase/ transferase, transferring glycosyl groups / transferase, transferring hexosyl groups  [SP:sp:COGT2_ARATH], encoded by Q9SK82_AT1G22400 or W8Q3R5_AT1G22400 or Q9ZQ99_AT2G36750 or W8Q3B6_AT2G36750 or Q9ZQ94_AT2G36800 or W8Q3B1_AT2G36800.

Subsystem: Zeatin biosynthesis